AGORA2 Streptococcus agalactiae MRI Z1 198, a genome-scale metabolic model of Streptococcus agalactiae MRI Z1 198: subsystems with one or two reactions

Benzoate degradation
1. 4-oxalocrotonate tautomerase, EC 5.3.2.6
   2-Hydroxymuconate ⇌ 4-Oxalocrotonate  (cytosol)
   Genes: SAG0111_RS117550
2. 4-carboxymuconolactone decarboxylase, EC 4.1.1.44
   2-Carboxy-2,5-dihydro-5-oxofuran-2-acetate + proton → 5-Oxo-4,5-dihydrofuran-2-acetate + Carbon dioxide  (cytosol)
   Genes: SAG0111_RS112145 or QOR44_RS02390 [WP_000660666.1]

Zeatin biosynthesis
1. 2-Isopentenyl-diphosphate:ATP delta2-isopentenyltransferase
   ATP + Dimethylallyl diphosphate + proton ⇌ Isopentenyladenosine-5-triphosphate + Diphosphate  (cytosol)
   Genes: folP [WP_000690157.1] or SAG0111_RS117725
2. 2-Isopentenyl-diphosphate:ADP delta2-isopentenyltransferase
   ADP + Dimethylallyl diphosphate + proton ⇌ Isopnetenyladenosine-5-diphosphate + Diphosphate  (cytosol)
   Genes: folP [WP_000690157.1] or SAG0111_RS117725

Toluene degradation
1. (3S)-3-Hydroxyacyl-CoA:NAD+ oxidoreductase
   (Hydroxymethylphenyl)succinyl-CoA + Nicotinamide adenine dinucleotide ⇌ Benzoylsuccinyl-CoA + proton + Nicotinamide adenine dinucleotide - reduced  (cytosol)
   Genes: SAG0111_RS112640
2. 4-Carboxymethyl-4-methylbut-2-en-1,4-olide methylmutase
   4-Methylmuconolactone ⇌ 3-Methylmuconolactone  (cytosol)
   Genes: WP_001182531.1

Carbon fixation pathways in prokaryotes
1. 3-Hydroxypropionyl-CoA hydro-lyase
   3-hydroxypropanoyl-CoA(4-) ⇌ Water + acryloyl-CoA(4-)  (cytosol)
   Genes: WP_000667365.1

N-glycan degradation
1. CMP-N-acetylneuraminate:alpha-N-acetylneuraminyl-2,3-beta-D-galactoside alpha-2,8-N-acetylneuraminyltransferase
   CMP-N-acetyl-beta-neuraminate(2-) + alpha-N-acetylneuraminosyl-(2->3)-beta-D-galactosyl-(1->4)-beta-D-glucosylceramide(1-) ⇌ CMP + GD3 + proton  (cytosol)
   Genes: SAG0111_RS120465
2. CMP-N-acetylneuraminate:alpha-N-acetylneuraminyl-2,3-beta-D-galactoside alpha-2,8-N-acetylneuraminyltransferase
   alpha-N-Acetylneuraminyl-2,3-beta-D-galactosyl-R + CMP-N-acetyl-beta-neuraminate(2-) ⇌ alpha-N-Acetylneuraminyl-2,8-alpha-N-acetylneuraminyl-2,3-beta-D- galactosyl-R + CMP + proton  (cytosol)
   Genes: SAG0111_RS120465

Ascorbate and aldarate metabolism
1. L-ascorbate 6-phosphate lactonase, EC 3.1.1.-
   L-ascorbate-6-phosphate + Water → 3-keto-L-gulonate-6-phosphate + proton  (cytosol)
   Genes: SAG0111_RS113305
2. galactarate dehydratase, EC 4.2.1.42
   D-Galactarate → 5-Dehydro-4-deoxy-D-glucarate + Water  (cytosol)
   Genes: SAG0111_RS111645 or WP_000134281.1 or SAG0111_RS110880

Biotin metabolism
1. biotin-carboxyl-carrier-protein:carbon-dioxide ligase (ADP-forming)
   Holocarboxylase (biotin covalent bound to Lys residue of apoC) + ATP + Bicarbonate → ADP + Carboxybiotin-carboxyl-carrier protein + proton + hydrogenphosphate  (cytosol)
   Genes: (SAG0111_RS118515 and SAG0111_RS118505 and SAG0111_RS115630 and unknown gene) or WP_001084008.1
2. Biotin synthase, EC 2.8.1.6
   S-Adenosyl-L-methionine + Dethiobiotin + Sulfur → Biotin + 5-Deoxyadenosine + proton + L-methionine  (cytosol)
   Genes: 1154835.3.87.peg

Atrazine degradation
1. biuret amidohydrolase
   Biuret + Water ⇌ Allophanate + Ammonium  (cytosol)
   Genes: SAG0111_RS113520 or WP_000594935.1 or SAG0111_RS111225 or def [WP_001272875.1]
2. Biuret amidohydrolase
   Biuret + Water + proton ⇌ Carbon dioxide + Ammonium + Urea  (cytosol)
   Genes: def [WP_001272875.1] or SAG0111_RS113520 or SAG0111_RS111225 or WP_000594935.1

C5-branched dibasic acid metabolism
1. (3S)-citryl-CoA oxaloacetate-lyase (acetyl-CoA-forming)
   (3S)-Citryl-CoA ⇌ Acetyl-CoA + proton + Oxaloacetate  (cytosol)
   Genes: SAG0111_RS119310 or WP_000134312.1
2. methyloxaloacetate carboxy-lyase (2-oxobutanoate-forming)
   2-Oxobutanoate + Carbon dioxide ⇌ proton + Methyloxaloacetate  (cytosol)
   Genes: WP_000348826.1 or SAG0111_RS111180

Steroid metabolism
1. 3alpha,7alpha,24-trihydroxy-5beta-cholestanoyl-CoA oxidoreductase (NAD)
   25(S)-trihydroxycoprostanoyl-CoA + Nicotinamide adenine dinucleotide ⇌ 3a,7a-Dihydroxy-5b-24-oxocholestanoyl-CoA + proton + Nicotinamide adenine dinucleotide - reduced  (cytosol)
   Genes: SAG0111_RS112640

tRNA Charging
1. glutamyl-tRNA reductase, EC 1.2.1.70
   L-Glutamyl-tRNA(Glu) + proton + Nicotinamide adenine dinucleotide phosphate - reduced → L-Glutamate 1-semialdehyde + Nicotinamide adenine dinucleotide phosphate + tRNA (Glu)  (cytosol)
2. Glutamyl-tRNA synthetase, EC 6.1.1.17
   ATP + L-glutamate + tRNA (Glu) → AMP + L-Glutamyl-tRNA(Glu) + Diphosphate  (cytosol)
   Genes: SAG0111_RS114310

Sphingolipid metabolism
1. Sphingomyelin Phosphodiesterase, EC 3.1.4.12
   Water + sphingomyelin betaine → choline phosphate(1-) + N-acylsphingosine + proton  (cytosol)
   Genes: SAG0111_RS113705 or WP_000033928.1

Bile acid synthesis
1. Propanoyl Coenzyme A C-Acyltransferase cytosolic
   3a,7a-Dihydroxy-5b-24-oxocholestanoyl-CoA + Coenzyme A → chenodeoxycholoyl coenzyme a + Propanoyl-CoA  (cytosol)
   Genes: WP_000136503.1
2. Alcohol Dehydrogenase Bile Acid Biosynthesis
   Nicotinamide adenine dinucleotide + 5beta-cholestane-3alpha,7alpha,26-triol ⇌ proton + Nicotinamide adenine dinucleotide - reduced + 3alpha,7alpha-dihydroxy-5beta-cholestan-26-al  (cytosol)
   Genes: QOR44_RS07990 [WP_001200719.1] or SAG0111_RS116835 or SAG0111_RS116840

Biosynthesis of siderophore group nonribosomal peptides
1. isochorismatase, EC 3.3.2.1
   Water + Isochorismate → 2,3-Dihydro-2,3-dihydroxybenzoate + Pyruvate  (cytosol)
   Genes: WP_000128173.1 or WP_000158740.1 or SAG0111_RS112575

Lipopolysaccharide biosynthesis
1. 3-deoxy-manno-octulosonate cytidylyltransferase, EC 2.7.7.38
   CTP + 3-Deoxy-D-manno-2-octulosonate → CMP-3-deoxy-D-manno-octulosonate + Diphosphate  (cytosol)
   Genes: WP_000664683.1 or SAG0111_RS113570
2. dTDP-4-dehydrorhamnose reductase, reversible, EC 1.1.1.133
   dTDP-4-dehydro-6-deoxy-L-mannose(2-) + proton + Nicotinamide adenine dinucleotide phosphate - reduced ⇌ dTDP-L-rhamnose + Nicotinamide adenine dinucleotide phosphate  (cytosol)
   Genes: SAG0111_RS111685 or SAG0111_RS111685

Histone phosphorylation
1. [Protein]-L-serine epimerase
   Protein serine ⇌ [Protein]-D-serine  (cytosol)
   Genes: SAG0111_RS112300 or WP_000378349.1
2. ATP:protein-L-histidine N(pi)-phosphotransferase
   ATP + Protein histidine → ADP + proton + Protein N-pros-phosphohistidine  (cytosol)
   Genes: SAG0111_RS114640 or WP_000047534.1

Limonene and pinene degradation
1. cis-2-Methyl-5-isopropylhexa-2,5-dienal dehydrogenase
   cis-2-Methyl-5-isopropylhexa-2,5-dienal + Water + Nicotinamide adenine dinucleotide ⇌ cis-2-Methyl-5-isopropylhexa-2,5-dienoic acid + 2 proton + Nicotinamide adenine dinucleotide - reduced  (cytosol)
   Genes: WP_000542450.1 or SAG0111_RS116640
2. trans-2-Methyl-5-isopropylhexa-2,5-dienal dehydrogenase
   Water + Nicotinamide adenine dinucleotide + trans-2-Methyl-5-isopropylhexa-2,5-dienal ⇌ 2 proton + Nicotinamide adenine dinucleotide - reduced + trans-2-Methyl-5-isopropylhexa-2,5-dienoic acid  (cytosol)
   Genes: SAG0111_RS116640 or WP_000542450.1

Primary amine metabolism
1. N-Methyl-2-oxoglutaramate methylamidohydrolase
   Water + N-Methyl-2-oxoglutaramate ⇌ 2-Oxoglutarate + methylammonium  (cytosol)
   Genes: WP_000392202.1 or WP_000231328.1 or WP_000824615.1

Citric acid cycle
1. ITP oxaloacetate carboxy lyase adding ITP phosphoenolpyruvate forming, irreversible
   ITP(3-) + Oxaloacetate → Carbon dioxide + IDP(3-) + Phosphoenolpyruvate  (cytosol)
   Genes: SAG0111_RS117485 or WP_000595814.1

Unassigned
1. Oxaloacetate Decarboxylase, EC 1.1.1.38, 1.1.1.40, 4.1.1.-, 4.1.1.3
   proton + Oxaloacetate → Carbon dioxide + Pyruvate  (cytosol)
   Genes: WP_000348826.1 or SAG0111_RS111180
2. ATP:(R)-Glycerate 3-Phosphotransferase Ec:2.7.1.31
   ATP + D-glycerate → 3-Phospho-D-glycerate + ADP + proton  (cytosol)
   Genes: SAG0111_RS0110665 or SAG0111_RS115455 or SAG0111_RS116545 or WP_000869908.1

Cyanoamino acid metabolism
1. (Z)-phenylacetaldehyde-oxime hydro-lyase
   (Z)-Phenylacetaldehyde oxime ⇌ Benzyl cyanide + Water  (cytosol)
   Genes: SAG0111_RS112695 or WP_000369171.1 or WP_000625941.1

Oxidative phosphorylation
1. Inorganic Diphosphatase, EC 3.6.1.1
   Water + Diphosphate → proton + 2 hydrogenphosphate  (cytosol)
   Genes: SAG0111_RS111550 or QOR44_RS06870 [WP_000036019.1]

Lipoate metabolism
1. RE1944, EC 2.3.1.65
   ATP + Lipoate ⇌ lipoyl-AMP(1-) + Diphosphate  (cytosol)
   Genes: SAG0111_RS117450 or SAG0111_RS115880

Selenoamino acid metabolism
1. Se-Adenosylselenohomocysteine Hydrolase, EC 3.3.1.1
   Water + Se-Adenosylselenohomocysteine → Adenosine + Selenohomocysteine  (cytosol)
   Genes: WP_000128173.1 or WP_000158740.1 or SAG0111_RS112575
2. Selenate Adenylyltransferase, EC 2.7.7.4
   ATP + proton + selenate → Adenylylselenate + Diphosphate  (cytosol)
   Genes: neuA [WP_000802354.1]

ROS detoxification
1. Superoxide Dismutase, EC 1.15.1.1
   2 proton + 2 superoxide → Hydrogen peroxide + O2  (cytosol)
   Genes: SAG0111_RS115430
2. hydrogen peroxide reductase (thioredoxin), EC 1.11.1.7
   Hydrogen peroxide + Reduced thioredoxin → 2 Water + Oxidized thioredoxin  (cytosol)
   Genes: SAG0111_RS112825

Taurine and hypotaurine metabolism
1. Hypotaurine:NAD+ Oxidoreductase
   Water + Hypotaurine + Nicotinamide adenine dinucleotide ⇌ proton + Nicotinamide adenine dinucleotide - reduced + Taurine  (cytosol)
   Genes: WP_017647514.1
2. L-arginine:taurine amidinotransferase
   L-arginine + Taurine ⇌ Ornithine + Taurocyamine  (cytosol)
   Genes: SAG0111_RS113350 or SAG0111_RS117400 or fsa [WP_000873297.1] or SAG0111_RS112985

Others
1. triphosphoribosyl-dephospho-CoA synthase
   ATP + Dephospho-CoA + proton ⇌ Adenine + 2-(5-triphosphoribosyl)-3-dephospho-CoA  (cytosol)
   Genes: upp [WP_000514490.1] or SAG0111_RS112230 or QOR44_RS02145 [WP_000156042.1] or SAG0111_RS111385
2. Peptide-methionine thioredoxin-disulfide S-oxidoreductase
   Water + Peptide-L-methionine + Oxidized thioredoxin ⇌ Peptide-L-methionine (R)-S-oxide + Reduced thioredoxin  (cytosol)
   Genes: SAG0111_RS115985

CoA catabolism
1. ATP:Pantothenate 4-Phosphotransferase, EC 2.7.1.33
   N-[(R)-pantothenoyl]-L-cysteinate + ATP ⇌ N-((R)-4-Phosphopantothenoyl)-L-cysteine + ADP + proton  (cytosol)
   Genes: SAG0111_RS116075